One subsystem of filtered-Reactions.tbl (DriesClose/Validation-PaRMMoSaHN), a genome-scale metabolic model of an organism or community that the file does not name: 3 reactions and 5 genes.

reaction | equation | compartment | EC | gene rule | PMID
malonyl-CoA carboxy-lyase (acetyl-CoA-forming) | H+ + Malonyl-CoA -> CO2 + Acetyl-CoA | cytosol | 4.1.1.9 | OCPOBL_03330 | -
Methylmalonyl-CoA carboxy-lyase | Methylmalonyl-CoA -> CO2 + Propionyl-CoA | cytosol | 4.1.1.9 | OCPOBL_03330 | -
methylmalonyl-CoA carboxy-lyase | H+ + L-methylmalonyl-CoA -> CO2 + Propionyl-CoA | cytosol | 7.2.4.3, 4.1.1.41 | (OCPOBL_03330 or OCPOBL_06145) and (OCPOBL_06160 or OCPOBL_20960 or OCPOBL_20965) | -

Genes: OCPOBL_03330, OCPOBL_06145, OCPOBL_06160, OCPOBL_20960, OCPOBL_20965

Subsystem: curacin A biosynthesis